One subsystem of 1199191.3 (emmamglass/PATHGENN), a genome-scale metabolic model of Legionella pneumophila subsp. pneumophila str. Thunder Bay: 3 reactions and 3 genes.
The model file names no subsystems; reactions are grouped by the subsystem or pathway that their identifiers have in BiGG, VMH, KEGG or MetaCyc, so a group may be only a fragment of its pathway.
Gene identifiers with a prefix, such as lpn:lpg1830, appear to be sequence matches in KEGG and can belong to other species.

- HMG-CoA -> Acetyl-CoA + Acetoacetate in the cytosol. Hydroxymethylglutaryl Coenzyme A Lyase (EC 4.1.3.4), encoded by lpn:lpg1830.
- Acetoacetate + H+ -> Acetone + CO2 in the cytosol. Acetoacetate Carboxy-Lyase (Acetone-Forming) (EC 4.1.1.4), encoded by lpu:LPE509_02541.
- (R)-3-Hydroxybutanoate + NAD <-> NADH + H+ + Acetoacetate in the cytosol. 3-Hydroxybutanoate:Nad+ Oxidoreductase, Glyoxysome (EC 1.1.1.30), encoded by lpn:lpg2316.

Genes: lpu:LPE509_02541, lpn:lpg1830, lpn:lpg2316

Subsystem: Synthesis and degradation of ketone bodies